One subsystem of BiGG (Jingyi-Cai/OptME), a genome-scale metabolic model of an organism or community that the file does not name: 571 reactions (part 3 of 3).
The model file names no subsystems; reactions are grouped by the subsystem or pathway that their identifiers have in BiGG, VMH, KEGG or MetaCyc, so a group may be only a fragment of its pathway.

371. Exit of 31-O-Desmethyl,19-Hydroxy,37, 39-Epoxy-tacrolimus into hepatic vein
   31-O-Desmethyl,19-Hydroxy,37, 39-Epoxy-tacrolimus [cytosol] => 31-O-Desmethyl,19-Hydroxy,37, 39-Epoxy-tacrolimus [extracellular space]

372. Exit of des-isopropyl-dihydro-fluvastatin-tetranor into hepatic vein for excretion in urine
   Des-isopropyl-dihydro-fluvastatin-tetranor [cytosol] <=> Des-isopropyl-dihydro-fluvastatin-tetranor [extracellular space]

373. Efflux of glucuronide-conjugate of 3-methoxy-acetaminophen into hepatic vein
   ATP [cytosol] + Glucuronide-conjugate of 3-methoxy-acetaminophen [cytosol] + H2O [cytosol] => ADP [cytosol] + Glucuronide-conjugate of 3-methoxy-acetaminophen [extracellular space] + H+ [cytosol] + Phosphate [cytosol]

374. Efflux of glucuronide-thiomethyl-acetaminophen conjugate into hepatic vein
   ATP [cytosol] + Glucuronide-thiomethyl-acetaminophen conjugate [cytosol] + H2O [cytosol] => ADP [cytosol] + Glucuronide-thiomethyl-acetaminophen conjugate [extracellular space] + H+ [cytosol] + Phosphate [cytosol]

375. Uptake of ibuprofen-R into hepatocytes
   Ibuprofen-R [extracellular space] + Urate [cytosol] <=> Ibuprofen-R [cytosol] + Urate [extracellular space]

376. IBUP Ritr
   Ibuprofen-R [cytosol] <=> Ibuprofen-R [endoplasmic reticulum]

377. Oxidation of R-ibuprofen to 2-hydroxy-ibuprofen in heaptocytes
   H+ + Ibuprofen-R + NADPH + O2 => 2-hydroxy-R-ibuprofen + H2O + NADP+  (endoplasmic reticulum)

378. 2HIBUP Ritr
   2-hydroxy-R-ibuprofen [endoplasmic reticulum] <=> 2-hydroxy-R-ibuprofen [cytosol]

379. Release of R-2-hydroxy-ibuprofen into hepatic vein
   2-hydroxy-R-ibuprofen [cytosol] <=> 2-hydroxy-R-ibuprofen [extracellular space]

380. Oxidation of R-ibuprofen to 3-hydroxy-ibuprofen in heaptocytes
   H+ + Ibuprofen-R + NADPH + O2 => 3-hydroxy R-ibuprofen + H2O + NADP+  (endoplasmic reticulum)

381. 3HIBUP Ritr
   3-hydroxy R-ibuprofen [endoplasmic reticulum] <=> 3-hydroxy R-ibuprofen [cytosol]

382. Release of R-3-hydroxy-ibuprofen into hepatic vein
   3-hydroxy R-ibuprofen [cytosol] <=> 3-hydroxy R-ibuprofen [extracellular space]

383. Oxidation of R-3-hydroxy ibuprofen to R-carboxy ibuprofen
   3-hydroxy R-ibuprofen + O2 => R-carboxy ibuprofen + H2O + H+  (cytosol)

384. Release of R-carboxy ibuprofen into hepatic vein
   R-carboxy ibuprofen [cytosol] <=> R-carboxy ibuprofen [extracellular space]

385. Thioesterification of ibuprofen R in hepatocytes
   ATP + CoA + Ibuprofen-R => AMP + Ibuprofen-CoA-R form + Diphosphate  (cytosol)

386. Chiral conversion of R to S form of iburpofen in hepatocytes
   Ibuprofen-CoA-R form <=> Ibuprofen-CoA-S form  (cytosol)

387. Hydrolysis of ibuprofen-CoA in hepatocytes
   H2O + Ibuprofen-CoA-S form => CoA + H+ + Ibuprofen-S  (cytosol)

388. Passive diffusion of ibuprofen S
   Ibuprofen-S [extracellular space] <=> Ibuprofen-S [cytosol]

389. Biliary excretion of ibuprofen from hepatocytes
   ATP [cytosol] + H2O [cytosol] + Ibuprofen-S [cytosol] => ADP [cytosol] + H+ [cytosol] + Ibuprofen-S [extracellular space] + Phosphate [cytosol]

390. Uptake of ibuprofen-S into hepatocytes
   Ibuprofen-S [extracellular space] + Urate [cytosol] <=> Ibuprofen-S [cytosol] + Urate [extracellular space]

391. IBUP Sitr
   Ibuprofen-S [cytosol] <=> Ibuprofen-S [endoplasmic reticulum]

392. Glucuronidation of ibuprofen in hepatocytes
   Ibuprofen-S + UDP-D-glucuronate => Ibuprofen acyl glucuronide + UDP  (endoplasmic reticulum)

393. IBUPGLUCitr
   Ibuprofen acyl glucuronide [endoplasmic reticulum] <=> Ibuprofen acyl glucuronide [cytosol]

394. Uptake of ibuprofen acyl glucuronide into hepatocytes
   Ibuprofen acyl glucuronide [extracellular space] <=> Ibuprofen acyl glucuronide [cytosol]

395. Release of iboprofen acyl glucuronides into the portal blood
   ATP [cytosol] + H2O [cytosol] + Ibuprofen acyl glucuronide [cytosol] => ADP [cytosol] + H+ [cytosol] + Ibuprofen acyl glucuronide [extracellular space] + Phosphate [cytosol]

396. Oxidation of S-ibuprofen to 2-hydroxy-ibuprofen in heaptocytes
   H+ + Ibuprofen-S + NADPH + O2 => 2-hydroxy-S-ibuprofen + H2O + NADP+  (endoplasmic reticulum)

397. Glucuronidation of S-2-hydroxy ibuprofen
   2-hydroxy-S-ibuprofen + UDP-D-glucuronate => 2-hydroxy S-ibuprofen-glucuronide + UDP  (endoplasmic reticulum)

398. 2HIBUPGLUC Sitr
   2-hydroxy S-ibuprofen-glucuronide [endoplasmic reticulum] <=> 2-hydroxy S-ibuprofen-glucuronide [cytosol]

399. Release of 2-hydroxy S-ibuprofen-glucuronide into hepatic vein
   2-hydroxy S-ibuprofen-glucuronide [cytosol] <=> 2-hydroxy S-ibuprofen-glucuronide [extracellular space]

400. 2HIBUP Sitr
   2-hydroxy-S-ibuprofen [endoplasmic reticulum] <=> 2-hydroxy-S-ibuprofen [cytosol]

401. Release of S-2-hydroxy-ibuprofen into hepatic vein
   2-hydroxy-S-ibuprofen [cytosol] <=> 2-hydroxy-S-ibuprofen [extracellular space]

402. Oxidation of S-ibuprofen to 3-hydroxy-ibuprofen in heaptocytes
   H+ + Ibuprofen-S + NADPH + O2 => 3-hydroxy S-ibuprofen + H2O + NADP+  (endoplasmic reticulum)

403. Glucuronidation of S-3-hydroxy ibuprofen
   3-hydroxy S-ibuprofen + UDP-D-glucuronate => 3-hydroxy S-ibuprofen-glucuronide + UDP  (endoplasmic reticulum)

404. 3HIBUPGLUC Sitr
   3-hydroxy S-ibuprofen-glucuronide [endoplasmic reticulum] <=> 3-hydroxy S-ibuprofen-glucuronide [cytosol]

405. Release of 3-hydroxy S-ibuprofen-glucuronide into hepatic vein
   3-hydroxy S-ibuprofen-glucuronide [cytosol] <=> 3-hydroxy S-ibuprofen-glucuronide [extracellular space]

406. 3HIBUP Sitr
   3-hydroxy S-ibuprofen [endoplasmic reticulum] <=> 3-hydroxy S-ibuprofen [cytosol]

407. Release of S-3-hydroxy-ibuprofen into hepatic vein
   3-hydroxy S-ibuprofen [cytosol] <=> 3-hydroxy S-ibuprofen [extracellular space]

408. Oxidation of S-3-hydroxy ibuprofen to S-carboxy ibuprofen
   3-hydroxy S-ibuprofen + O2 => S-carboxy ibuprofen + H2O + H+  (cytosol)

409. Release of S-carboxy ibuprofen into hepatic vein
   S-carboxy ibuprofen [cytosol] <=> S-carboxy ibuprofen [extracellular space]

410. CARIBUP Sitr
   S-carboxy ibuprofen [cytosol] <=> S-carboxy ibuprofen [endoplasmic reticulum]

411. Glucuronidation of S-carboxy ibuprofen
   S-carboxy ibuprofen + UDP-D-glucuronate => S-carboxy ibuprofen glucuronide + UDP  (endoplasmic reticulum)

412. Oxidation of S-ibuprofen to 1-hydroxy ibuprofen
   H+ + Ibuprofen-S + NADPH + O2 => 1-hydroxy S-ibuprofen + H2O + NADP+  (endoplasmic reticulum)

413. 1HIBUP Sitr
   1-hydroxy S-ibuprofen [endoplasmic reticulum] <=> 1-hydroxy S-ibuprofen [cytosol]

414. Release of 1-hydroxy-ibuprofen into hepatic vein
   1-hydroxy S-ibuprofen [cytosol] <=> 1-hydroxy S-ibuprofen [extracellular space]

415. Glucuronidation of 1-hydroxy ibuprofen
   1-hydroxy S-ibuprofen + UDP-D-glucuronate => 1-hydroxy S-ibuprofen-glucuronide + UDP  (endoplasmic reticulum)

416. 1HIBUPGLUitr
   1-hydroxy S-ibuprofen-glucuronide [endoplasmic reticulum] <=> 1-hydroxy S-ibuprofen-glucuronide [cytosol]

417. Release of 1-hydroxy S-ibuprofen-glucuronide into hepatic vein
   1-hydroxy S-ibuprofen-glucuronide [cytosol] <=> 1-hydroxy S-ibuprofen-glucuronide [extracellular space]

418. Taurine conjugation of S-ibuprofen
   Ibuprofen-CoA-S form + Taurine => CoA + H+ + Taurine conjugate of S-ibuprofen  (cytosol)

419. Release of taurine conjugate of S-ibuprofen into hepatic vein
   Taurine conjugate of S-ibuprofen [cytosol] <=> Taurine conjugate of S-ibuprofen [extracellular space]

420. Passive diffusion of ibuprofen R
   Ibuprofen-R [extracellular space] <=> Ibuprofen-R [cytosol]

421. Efflux of Losartan-M2 into hepatic vein
   Losartan-M2 [cytosol] <=> Losartan-M2 [extracellular space]

422. Efflux of Losartan-M4 (glucuronide derivative) into hepatic vein
   Losartan-M4 (glucuronide derivative) [cytosol] <=> Losartan-M4 (glucuronide derivative) [extracellular space]

423. Efflux of N-desmethyl-rosuvastatin into bile
   ATP [cytosol] + H2O [cytosol] + N-desmethyl-rosuvastatin [cytosol] => ADP [cytosol] + H+ [cytosol] + N-desmethyl-rosuvastatin [extracellular space] + Phosphate [cytosol]

424. Efflux of pitavastatin-M3 into bile
   ATP [cytosol] + H2O [cytosol] + Pitavastatin-M3 [cytosol] => ADP [cytosol] + H+ [cytosol] + Phosphate [cytosol] + Pitavastatin-M3 [extracellular space]

425. Efflux of rosuvastatin-5S-lactone into bile
   ATP [cytosol] + H2O [cytosol] + Rosuvastatin-5S-lactone [cytosol] => ADP [cytosol] + H+ [cytosol] + Phosphate [cytosol] + Rosuvastatin-5S-lactone [extracellular space]

426. Conversion of lactone to open acid form of rosuvastatin
   2 H2O + Rosuvastatin-5S-lactone => 2 H+ + Rosuvastatin  (cytosol)

427. AM1CGLCitr
   AM1c-glucuronide (cyclosporine) [cytosol] <=> AM1c-glucuronide (cyclosporine) [endoplasmic reticulum]

428. CYSACMPitr
   Cysteine-conjugate-acetaminophen [endoplasmic reticulum] <=> Cysteine-conjugate-acetaminophen [cytosol]

429. Efflux of cysteine-conjugate-acetaminophen into hepatic vein
   ATP [cytosol] + Cysteine-conjugate-acetaminophen [cytosol] + H2O [cytosol] => ADP [cytosol] + Cysteine-conjugate-acetaminophen [extracellular space] + H+ [cytosol] + Phosphate [cytosol]

430. Acetylation of cysteine-conjugate-acetaminophen in hepatocytes
   Acetyl-CoA + Cysteine-conjugate-acetaminophen => CoA + H+ + Acetaminophen-mercapturate-conjugate/N-acetyl-cysteine-acetaminophen  (cytosol)

431. Efflux of acetaminophen-mercapturate-conjugate from enterocytes into portal blood
   ATP [cytosol] + H2O [cytosol] + Acetaminophen-mercapturate-conjugate/N-acetyl-cysteine-acetaminophen [cytosol] => ADP [cytosol] + H+ [cytosol] + Acetaminophen-mercapturate-conjugate/N-acetyl-cysteine-acetaminophen [extracellular space] + Phosphate [cytosol]

432. Uptake of acetaminophen-mercapturate-conjugate by the hepatocytes
   ATP [cytosol] + H2O [cytosol] + Acetaminophen-mercapturate-conjugate/N-acetyl-cysteine-acetaminophen [extracellular space] => ADP [cytosol] + H+ [cytosol] + Acetaminophen-mercapturate-conjugate/N-acetyl-cysteine-acetaminophen [cytosol] + Phosphate [cytosol]

433. UDPRIBc
   H2O + NAD+ + UDP-D-glucuronate => CO2 + NADH + Udp-ribose  (cytosol)

434. PAPSitr
   3'-Phosphoadenylyl sulfate [endoplasmic reticulum] <=> 3'-Phosphoadenylyl sulfate [cytosol]

435. Sulphation of acetaminophen in hepatocytes
   Acetaminophen/paracetamol + 3'-Phosphoadenylyl sulfate => H+ + Adenosine 3',5'-bisphosphate + Sulphate-conjugate-acetaminophen  (cytosol)

436. Efflux of acetaminophen-sulphate into hepatic vein
   ATP [cytosol] + H2O [cytosol] + Sulphate-conjugate-acetaminophen [cytosol] => ADP [cytosol] + H+ [cytosol] + Phosphate [cytosol] + Sulphate-conjugate-acetaminophen [extracellular space]

437. Conjugation of cyclosporine with sulphate for excretion in hepatocytes
   Cyclosporine + 3'-Phosphoadenylyl sulfate => Cyclosporine-sulphate + H+ + Adenosine 3',5'-bisphosphate  (cytosol)

438. Efflux of cyclosporine-sulphate into bile
   ATP [cytosol] + Cyclosporine-sulphate [cytosol] + H2O [cytosol] => ADP [cytosol] + Cyclosporine-sulphate [extracellular space] + H+ [cytosol] + Phosphate [cytosol]

439. Efflux of cyclosporine-sulphate into hepatic vein
   Cyclosporine-sulphate [cytosol] <=> Cyclosporine-sulphate [extracellular space]

440. Oxidation of tacrolimus in hepatocytes
   H+ + NADPH + O2 + Tacrolimus => 12-HT or M-VI, 12-hydroxy tacrolimus + H2O + NADP+  (endoplasmic reticulum)

441. 12HTACRitr
   12-HT or M-VI, 12-hydroxy tacrolimus [endoplasmic reticulum] <=> 12-HT or M-VI, 12-hydroxy tacrolimus [cytosol]

442. Efflux of 12-hydroxy tacrolimus into intestinal lumen by ABC transporter
   12-HT or M-VI, 12-hydroxy tacrolimus [cytosol] + ATP [cytosol] + H2O [cytosol] => 12-HT or M-VI, 12-hydroxy tacrolimus [extracellular space] + ADP [cytosol] + H+ [cytosol] + Phosphate [cytosol]

443. Exit of 12-hydroxy tacrolimus into portal blood
   12-HT or M-VI, 12-hydroxy tacrolimus [cytosol] <=> 12-HT or M-VI, 12-hydroxy tacrolimus [extracellular space]

444. Oxidation of 4-OH-midazolam to 1,4-Dihydroxy-midazolam in hepatocytes
   4-OH-midazolam + H+ + NADPH + O2 => 1,4-Dihydroxy-midazolam + H2O + NADP+  (endoplasmic reticulum)

445. 14HMDZitr
   1,4-Dihydroxy-midazolam [endoplasmic reticulum] <=> 1,4-Dihydroxy-midazolam [cytosol]

446. Efflux of 1,4-Dihydroxy-midazolam into hepatic vein
   1,4-Dihydroxy-midazolam [cytosol] <=> 1,4-Dihydroxy-midazolam [extracellular space]

447. Efflux of 1-OH-midazolam into portal blood
   1'-OH-midazolam [cytosol] <=> 1'-OH-midazolam [extracellular space]

448. Conversion of 3-hydroxy-lovastatin lactone to acid form
   3''-hydroxy-lovastatin lactone form + H2O => 3''-hydroxy-lovastatin acid form + H+  (cytosol)

449. Release of 3-hydroxy-lovastatin acid form into bile
   3''-hydroxy-lovastatin acid form [cytosol] + ATP [cytosol] + H2O [cytosol] => 3''-hydroxy-lovastatin acid form [extracellular space] + ADP [cytosol] + H+ [cytosol] + Phosphate [cytosol]

450. Oxidation of acetaminophen to 3-OH-acetaminophen in hepatocytes
   Acetaminophen/paracetamol + H+ + NADPH + O2 => 3-hydroxy-acetaminophen + H2O + NADP+  (endoplasmic reticulum)

451. Excretion of 4-beta-OH-gliclazide into bile
   4-beta-OH-gliclazide [cytosol] + ATP [cytosol] + H2O [cytosol] => 4-beta-OH-gliclazide [extracellular space] + ADP [cytosol] + H+ [cytosol] + Phosphate [cytosol]

452. Excretion of 4-beta-OH-gliclazide into hepatic vein
   4-beta-OH-gliclazide [cytosol] <=> 4-beta-OH-gliclazide [extracellular space]

453. Efflux of 4-OH-midazolam-glucuronide into hepatic vein
   4-OH-midazolam-glucuronide [cytosol] <=> 4-OH-midazolam-glucuronide [extracellular space]

454. Oxidation of gliclazide to 6-alpha-OH-gliclazide in hepatocytes
   Gliclazide + H+ + NADPH + O2 => 6-alpha-OH-gliclazide + H2O + NADP+  (endoplasmic reticulum)

455. 6AHGLZitr
   6-alpha-OH-gliclazide [endoplasmic reticulum] <=> 6-alpha-OH-gliclazide [cytosol]

456. Excretion of 6-alpha-OH-gliclazide into bile
   6-alpha-OH-gliclazide [cytosol] + ATP [cytosol] + H2O [cytosol] => 6-alpha-OH-gliclazide [extracellular space] + ADP [cytosol] + H+ [cytosol] + Phosphate [cytosol]

457. Excretion of 6-alpha-OH-gliclazide into hepatic vein
   6-alpha-OH-gliclazide [cytosol] <=> 6-alpha-OH-gliclazide [extracellular space]

458. Excretion of 6-beta-OH-gliclazide into bile
   6-beta-OH-gliclazide [cytosol] + ATP [cytosol] + H2O [cytosol] => 6-beta-OH-gliclazide [extracellular space] + ADP [cytosol] + H+ [cytosol] + Phosphate [cytosol]

459. Excretion of 6-beta-OH-gliclazide into hepatic vein
   6-beta-OH-gliclazide [cytosol] <=> 6-beta-OH-gliclazide [extracellular space]

460. Excretion of 6-beta-OH-gliclazide-glucuronide into bile
   6-beta-OH-gliclazide-glucuronide [cytosol] + ATP [cytosol] + H2O [cytosol] => 6-beta-OH-gliclazide-glucuronide [extracellular space] + ADP [cytosol] + H+ [cytosol] + Phosphate [cytosol]

461. Excretion of 6-beta-OH-gliclazide-glucuronide into hepatic vein
   6-beta-OH-gliclazide-glucuronide [cytosol] <=> 6-beta-OH-gliclazide-glucuronide [extracellular space]

462. Excretion of 7-alpha-OH-gliclazide into bile
   7-alpha-OH-gliclazide [cytosol] + ATP [cytosol] + H2O [cytosol] => 7-alpha-OH-gliclazide [extracellular space] + ADP [cytosol] + H+ [cytosol] + Phosphate [cytosol]

463. Excretion of 7-alpha-OH-gliclazide into hepatic vein
   7-alpha-OH-gliclazide [cytosol] <=> 7-alpha-OH-gliclazide [extracellular space]

464. Excretion of 7-beta-OH-gliclazide-glucuronide into hepatic vein
   7-beta-OH-gliclazide-glucuronide [cytosol] <=> 7-beta-OH-gliclazide-glucuronide [extracellular space]

465. Uptake of acetaminophen-glutathione-conjugate by the hepatocytes
   Acetaminophen-glutathione-conjugate [extracellular space] + ATP [cytosol] + H2O [cytosol] => Acetaminophen-glutathione-conjugate [cytosol] + ADP [cytosol] + H+ [cytosol] + Phosphate [cytosol]

466. ACMPGLUTitr
   Acetaminophen-glutathione-conjugate [cytosol] <=> Acetaminophen-glutathione-conjugate [endoplasmic reticulum]

467. Uptake of acetaminophen-glutathione-conjugate into the enterocytes
   Acetaminophen-glutathione-conjugate [extracellular space] <=> Acetaminophen-glutathione-conjugate [cytosol]

468. Efflux of acetaminophen-glutathione-conjugate from enterocytes into portal blood
   Acetaminophen-glutathione-conjugate [cytosol] + ATP [cytosol] + H2O [cytosol] => Acetaminophen-glutathione-conjugate [extracellular space] + ADP [cytosol] + H+ [cytosol] + Phosphate [cytosol]

469. Efflux of acetaminophen-glucuronide-conjugate from enterocytes into portal blood
   Acetaminophen glucuronide [cytosol] + ATP [cytosol] + H2O [cytosol] => Acetaminophen glucuronide [extracellular space] + ADP [cytosol] + H+ [cytosol] + Phosphate [cytosol]

470. Uptake of acetaminophen-glucuronide-conjugate by the hepatocytes
   Acetaminophen glucuronide [extracellular space] + ATP [cytosol] + H2O [cytosol] => Acetaminophen glucuronide [cytosol] + ADP [cytosol] + H+ [cytosol] + Phosphate [cytosol]

471. ACMPGLUitr
   Acetaminophen glucuronide [endoplasmic reticulum] <=> Acetaminophen glucuronide [cytosol]

472. Uptake of acetaminophen by enterocytes
   Acetaminophen/paracetamol [extracellular space] <=> Acetaminophen/paracetamol [cytosol]

473. ACMPitr
   Acetaminophen/paracetamol [cytosol] <=> Acetaminophen/paracetamol [endoplasmic reticulum]

474. NAPQIhr
   Acetaminophen/paracetamol + H+ + NADPH + O2 => H2O + NADP+ + NAPQI  (endoplasmic reticulum)

475. Glucuronidation of acetaminophen in hepatocytes
   Acetaminophen/paracetamol + UDP-D-glucuronate => Acetaminophen glucuronide + H+ + UDP  (endoplasmic reticulum)

476. Efflux of acetaminophen by P-gp from the enterocytes into lumen
   Acetaminophen/paracetamol [cytosol] + ATP [cytosol] + H2O [cytosol] => Acetaminophen/paracetamol [extracellular space] + ADP [cytosol] + H+ [cytosol] + Phosphate [cytosol]

477. Uptake of acetaminophen by the hepatocytes
   Acetaminophen/paracetamol [extracellular space] + ATP [cytosol] + H2O [cytosol] => Acetaminophen/paracetamol [cytosol] + ADP [cytosol] + H+ [cytosol] + Phosphate [cytosol]

478. Oxidation of AM9 to AM19 (cyclosporine) in hepatocytes
   AM9 (cyclosporine) + H+ + NADPH + O2 => AM19 (cyclosporine) + H2O + NADP+  (endoplasmic reticulum)

479. AM19CSitr
   AM19 (cyclosporine) [endoplasmic reticulum] <=> AM19 (cyclosporine) [cytosol]

480. Efflux of AM19-cyclosporine into hepatic vein
   AM19 (cyclosporine) [cytosol] <=> AM19 (cyclosporine) [extracellular space]

481. Efflux of AM19-cyclosporine into bile
   AM19 (cyclosporine) [cytosol] + ATP [cytosol] + H2O [cytosol] => ADP [cytosol] + AM19 (cyclosporine) [extracellular space] + H+ [cytosol] + Phosphate [cytosol]

482. Efflux of AM1A-cyclosporine into bile
   AM1A (cyclosporine) [cytosol] + ATP [cytosol] + H2O [cytosol] => ADP [cytosol] + AM1A (cyclosporine) [extracellular space] + H+ [cytosol] + Phosphate [cytosol]

483. Efflux of AM1A (cyclosporine) into portal blood
   AM1A (cyclosporine) [cytosol] <=> AM1A (cyclosporine) [extracellular space]

484. Oxidation of AM1c to AM1c9 in hepatocytes (alternative mechanism)
   AM1c (cyclosporine) + H+ + NADPH + O2 => AM1c9 (cyclosporine) + H2O + NADP+  (endoplasmic reticulum)

485. AM1C9CSitr
   AM1c9 (cyclosporine) [endoplasmic reticulum] <=> AM1c9 (cyclosporine) [cytosol]

486. Efflux of AM1c9-cyclosporine into bile
   AM1c9 (cyclosporine) [cytosol] + ATP [cytosol] + H2O [cytosol] => ADP [cytosol] + AM1c9 (cyclosporine) [extracellular space] + H+ [cytosol] + Phosphate [cytosol]

487. Efflux of AM1c9-cyclosporine into hepatic vein
   AM1c9 (cyclosporine) [cytosol] <=> AM1c9 (cyclosporine) [extracellular space]

488. Efflux of AM1c-cyclosporine into hepatic vein
   AM1c (cyclosporine) [cytosol] <=> AM1c (cyclosporine) [extracellular space]

489. Glucuronidation of AM1c in hepatocytes
   AM1c (cyclosporine) + UDP-D-glucuronate => AM1c-glucuronide (cyclosporine) + H+ + UDP  (endoplasmic reticulum)

490. Efflux of AM1 (cyclosporine) into portal blood
   AM1 (cyclosporine) [cytosol] <=> AM1 (cyclosporine) [extracellular space]

491. Oxidation of cyclosporine to AM9 in hepatocytes
   Cyclosporine + H+ + NADPH + O2 => AM9 (cyclosporine) + H2O + NADP+  (endoplasmic reticulum)

492. AM9CSAitr
   AM9 (cyclosporine) [endoplasmic reticulum] <=> AM9 (cyclosporine) [cytosol]

493. Efflux of AM9-cyclosporine into bile
   AM9 (cyclosporine) [cytosol] + ATP [cytosol] + H2O [cytosol] => ADP [cytosol] + AM9 (cyclosporine) [extracellular space] + H+ [cytosol] + Phosphate [cytosol]

494. Efflux of AM9 (cyclosporine) into portal blood
   AM9 (cyclosporine) [cytosol] <=> AM9 (cyclosporine) [extracellular space]

495. Efflux of AM1-cyclosporine into bile
   AM1 (cyclosporine) [cytosol] + ATP [cytosol] + H2O [cytosol] => ADP [cytosol] + AM1 (cyclosporine) [extracellular space] + H+ [cytosol] + Phosphate [cytosol]

496. Oxidation of methyl-hydroxy-gliclazide to carboxy-gliclazide in hepatocytes
   Methyl-hydroxy-gliclazide + O2 => Carboxy-gliclazide + H2O + H+  (endoplasmic reticulum)

497. CRGLZitr
   Carboxy-gliclazide [endoplasmic reticulum] <=> Carboxy-gliclazide [cytosol]

498. Excretion of carboxy-gliclazide into hepatic vein
   Carboxy-gliclazide [cytosol] <=> Carboxy-gliclazide [extracellular space]

499. Excretion of carboxy-gliclazide into bile
   ATP [cytosol] + Carboxy-gliclazide [cytosol] + H2O [cytosol] => ADP [cytosol] + Carboxy-gliclazide [extracellular space] + H+ [cytosol] + Phosphate [cytosol]

500. Efflux of cyclosporine by P-gp from the enterocytes into lumen
   ATP [cytosol] + Cyclosporine [cytosol] + H2O [cytosol] => ADP [cytosol] + Cyclosporine [extracellular space] + H+ [cytosol] + Phosphate [cytosol]

501. Uptake of cyclosporine by the enterocytes
   Cyclosporine [extracellular space] <=> Cyclosporine [cytosol]

502. CSAitr
   Cyclosporine [cytosol] <=> Cyclosporine [endoplasmic reticulum]

503. Oxidation of cyclosporine to AM1c in hepatocytes
   Cyclosporine + H+ + NADPH + O2 => AM1c (cyclosporine) + H2O + NADP+  (endoplasmic reticulum)

504. Oxidation of AM1c to AM1Ac in hepatocytes (alternative mechanism)
   AM1c (cyclosporine) + O2 => AM1Ac (cyclosporine) + H2O + H+  (endoplasmic reticulum)

505. AM1CCSitr
   AM1c (cyclosporine) [endoplasmic reticulum] <=> AM1c (cyclosporine) [cytosol]

506. Efflux of AM1c-cyclosporine into bile
   AM1c (cyclosporine) [cytosol] + ATP [cytosol] + H2O [cytosol] => ADP [cytosol] + AM1c (cyclosporine) [extracellular space] + H+ [cytosol] + Phosphate [cytosol]

507. Oxidation of cyclosporine to AM1 in hepatocytes
   Cyclosporine + H+ + NADPH + O2 => AM1 (cyclosporine) + H2O + NADP+  (endoplasmic reticulum)

508. Alternative pathway for formation of AM19 from AM1 in hepatocytes
   AM1 (cyclosporine) + H+ + NADPH + O2 => AM19 (cyclosporine) + H2O + NADP+  (endoplasmic reticulum)

509. AM1CSAitr
   AM1 (cyclosporine) [endoplasmic reticulum] <=> AM1 (cyclosporine) [cytosol]

510. Formation of AM1AL-cyclosporine in hepatocytes
   AM1 (cyclosporine) + NADP+ => AM1AL (cyclosporine) + H+ + NADPH  (cytosol)

511. Efflux of AM1AL-cyclosporine into bile
   AM1AL (cyclosporine) [cytosol] + ATP [cytosol] + H2O [cytosol] => ADP [cytosol] + AM1AL (cyclosporine) [extracellular space] + H+ [cytosol] + Phosphate [cytosol]

512. Efflux of AM1AL (cyclosporine) into portal blood
   AM1AL (cyclosporine) [cytosol] <=> AM1AL (cyclosporine) [extracellular space]

513. AM1ALCSitr
   AM1AL (cyclosporine) [cytosol] <=> AM1AL (cyclosporine) [endoplasmic reticulum]

514. Formation of AM1A-cyclosporine in hepatocytes
   AM1AL (cyclosporine) + NADPH + O2 => AM1A (cyclosporine) + H2O + NADP+  (endoplasmic reticulum)

515. AM1ACSitr
   AM1A (cyclosporine) [endoplasmic reticulum] <=> AM1A (cyclosporine) [cytosol]

516. Excretion of dehydro-gliclazide into bile
   ATP [cytosol] + Dehydro-gliclazide [cytosol] + H2O [cytosol] => ADP [cytosol] + Dehydro-gliclazide [extracellular space] + H+ [cytosol] + Phosphate [cytosol]

517. Excretion of dehydro-gliclazide into hepatic vein
   Dehydro-gliclazide [cytosol] <=> Dehydro-gliclazide [extracellular space]

518. Dehydrogenation of gliclazide to dehydro-gliclazide in hepatocytes
   Gliclazide + NADP+ => Dehydro-gliclazide + H+ + NADPH  (cytosol)

519. Uptake of gliclazide into enterocytes
   Gliclazide [extracellular space] <=> Gliclazide [cytosol]

520. Excretion of gliclazide into bile
   ATP [cytosol] + Gliclazide [cytosol] + H2O [cytosol] => ADP [cytosol] + Gliclazide [extracellular space] + H+ [cytosol] + Phosphate [cytosol]

521. GLZitr
   Gliclazide [cytosol] <=> Gliclazide [endoplasmic reticulum]

522. Oxidation of gliclazide to methyl-hydroxy-gliclazide in hepatocytes
   Gliclazide + H+ + NADPH + O2 => H2O + Methyl-hydroxy-gliclazide + NADP+  (endoplasmic reticulum)

523. MHGLZitr
   Methyl-hydroxy-gliclazide [endoplasmic reticulum] <=> Methyl-hydroxy-gliclazide [cytosol]

524. Excretion of Methyl-hydroxy-gliclazide into bile
   ATP [cytosol] + H2O [cytosol] + Methyl-hydroxy-gliclazide [cytosol] => ADP [cytosol] + H+ [cytosol] + Methyl-hydroxy-gliclazide [extracellular space] + Phosphate [cytosol]

525. Excretion of Methyl-hydroxy-gliclazide into hepatic vein
   Methyl-hydroxy-gliclazide [cytosol] <=> Methyl-hydroxy-gliclazide [extracellular space]

526. Oxidation of gliclazide to 4-beta-OH-gliclazide in hepatocytes
   Gliclazide + H+ + NADPH + O2 => 4-beta-OH-gliclazide + H2O + NADP+  (endoplasmic reticulum)

527. 4BHGLZitr
   4-beta-OH-gliclazide [endoplasmic reticulum] <=> 4-beta-OH-gliclazide [cytosol]

528. Oxidation of gliclazide to 6-beta-OH-gliclazide in hepatocytes
   Gliclazide + H+ + NADPH + O2 => 6-beta-OH-gliclazide + H2O + NADP+  (endoplasmic reticulum)

529. Glucuronidation of 6-beta-OH-gliclazide-glucuronide in hepatocytes
   6-beta-OH-gliclazide + UDP-D-glucuronate => 6-beta-OH-gliclazide-glucuronide + H+ + UDP  (endoplasmic reticulum)

530. 6BHGLZGLCitr
   6-beta-OH-gliclazide-glucuronide [endoplasmic reticulum] <=> 6-beta-OH-gliclazide-glucuronide [cytosol]

531. 6BHGLZitr
   6-beta-OH-gliclazide [endoplasmic reticulum] <=> 6-beta-OH-gliclazide [cytosol]

532. Oxidation of gliclazide to 7-alpha-OH-gliclazide in hepatocytes
   Gliclazide + H+ + NADPH + O2 => 7-alpha-OH-gliclazide + H2O + NADP+  (endoplasmic reticulum)

533. 7AHGLZitr
   7-alpha-OH-gliclazide [endoplasmic reticulum] <=> 7-alpha-OH-gliclazide [cytosol]

534. Oxidation of gliclazide to 7-beta-OH-gliclazide in hepatocytes
   Gliclazide + H+ + NADPH + O2 => 7-beta-OH-gliclazide + H2O + NADP+  (endoplasmic reticulum)

535. Glucuronidation of 7-beta-OH-gliclazide-glucuronide in hepatocytes
   7-beta-OH-gliclazide + UDP-D-glucuronate => 7-beta-OH-gliclazide-glucuronide + H+ + UDP  (endoplasmic reticulum)

536. 7BHGLZGLCitr
   7-beta-OH-gliclazide-glucuronide [endoplasmic reticulum] <=> 7-beta-OH-gliclazide-glucuronide [cytosol]

537. Excretion of 7-beta-OH-gliclazide-glucuronide into bile
   7-beta-OH-gliclazide-glucuronide [cytosol] + ATP [cytosol] + H2O [cytosol] => 7-beta-OH-gliclazide-glucuronide [extracellular space] + ADP [cytosol] + H+ [cytosol] + Phosphate [cytosol]

538. 7BHGLZitr
   7-beta-OH-gliclazide [endoplasmic reticulum] <=> 7-beta-OH-gliclazide [cytosol]

539. Excretion of 7-beta-OH-gliclazide into bile
   7-beta-OH-gliclazide [cytosol] + ATP [cytosol] + H2O [cytosol] => 7-beta-OH-gliclazide [extracellular space] + ADP [cytosol] + H+ [cytosol] + Phosphate [cytosol]

540. Excretion of 7-beta-OH-gliclazide into hepatic vein
   7-beta-OH-gliclazide [cytosol] <=> 7-beta-OH-gliclazide [extracellular space]

541. Reconversion of open acid form to lactone form of lovastatin
   ATP + Lovastatin-hydroxyacid form => AMP + Lovastatin lactone form + Diphosphate  (cytosol)

542. Conversion of pro-durg lovastatin to active hydroxyacid form in hepatocytes
   H2O + Lovastatin lactone form => H+ + Lovastatin-hydroxyacid form  (cytosol)

543. Efflux of lovastatin acid by P-gp from the enterocytes into lumen
   ATP [cytosol] + H2O [cytosol] + Lovastatin-hydroxyacid form [cytosol] => ADP [cytosol] + H+ [cytosol] + Lovastatin-hydroxyacid form [extracellular space] + Phosphate [cytosol]

544. LVSTACIDitr
   Lovastatin-hydroxyacid form [cytosol] <=> Lovastatin-hydroxyacid form [endoplasmic reticulum]

545. Hydroxylation of lovastatin-hydroxyacid form to 6-beta-hydroxy-lovastatin-acid form
   H+ + Lovastatin-hydroxyacid form + NADPH + O2 => 6'-beta-hydroxy-lovastatin-acid form + H2O + NADP+  (endoplasmic reticulum)

546. Hydroxylation of lovastatin-hydroxyacid form to 6-beta-hydroxy-lovastatin-acid form
   H+ + Lovastatin-hydroxyacid form + NADPH + O2 => 6'-exomethylene-lovastatin-acid form + 2 H2O + NADP+  (endoplasmic reticulum)

547. Efflux of lovastatin lactone by P-gp from the enterocytes into lumen
   ATP [cytosol] + H2O [cytosol] + Lovastatin lactone form [cytosol] => ADP [cytosol] + H+ [cytosol] + Lovastatin lactone form [extracellular space] + Phosphate [cytosol]

548. Uptake of lovastatin by enterocytes
   Lovastatin lactone form [extracellular space] <=> Lovastatin lactone form [cytosol]

549. LVSTitr
   Lovastatin lactone form [cytosol] <=> Lovastatin lactone form [endoplasmic reticulum]

550. Oxidation of lovastatin to 3-hydroxy-lovastatin in hepatocytes
   H+ + Lovastatin lactone form + NADPH + O2 => 3''-hydroxy-lovastatin lactone form + H2O + NADP+  (endoplasmic reticulum)

551. 3HLVSTitr
   3''-hydroxy-lovastatin lactone form [endoplasmic reticulum] <=> 3''-hydroxy-lovastatin lactone form [cytosol]

552. Oxidation of lovastatin to 6-beta-hydroxy-lovastatin in hepatocytes
   H+ + Lovastatin lactone form + NADPH + O2 => 6'-beta-hydroxy-lovastatin lactone form + H2O + NADP+  (endoplasmic reticulum)

553. Oxidation of lovastatin to 6-exomethylene-lovastatin in hepatocytes
   H+ + Lovastatin lactone form + NADPH + O2 => 6'-exomethylene-lovastatin lactone form + 2 H2O + NADP+  (endoplasmic reticulum)

554. Efflux of midazolam-glucuronide into hepatic vein
   Midazolam-glucuronide [cytosol] <=> Midazolam-glucuronide [extracellular space]

555. Uptake of tacrolimus by enterocytes
   Tacrolimus [extracellular space] <=> Tacrolimus [cytosol]

556. TACRitr
   Tacrolimus [cytosol] <=> Tacrolimus [endoplasmic reticulum]

557. Efflux of tacrolimus into intestinal lumen by P-gp
   ATP [cytosol] + H2O [cytosol] + Tacrolimus [cytosol] => ADP [cytosol] + H+ [cytosol] + Phosphate [cytosol] + Tacrolimus [extracellular space]

558. 4HMDGLUCitr
   4-OH-midazolam-glucuronide [endoplasmic reticulum] <=> 4-OH-midazolam-glucuronide [cytosol]

559. 4OHMDZitr
   4-OH-midazolam [endoplasmic reticulum] <=> 4-OH-midazolam [cytosol]

560. Efflux of 4-OH-midazolam into hepatic vein
   4-OH-midazolam [cytosol] <=> 4-OH-midazolam [extracellular space]

561. MDZGLChr
   Midazolam + UDP-D-glucuronate => Midazolam-glucuronide + UDP  (endoplasmic reticulum)

562. MDZGLCitr
   Midazolam-glucuronide [endoplasmic reticulum] <=> Midazolam-glucuronide [cytosol]

563. 1OHMDZitr
   1'-OH-midazolam [endoplasmic reticulum] <=> 1'-OH-midazolam [cytosol]

564. Oxidation of 1-OH-midazolam to 1,4-Dihydroxy-midazolam in hepatocytes
   1'-OH-midazolam + H+ + NADPH + O2 => 1,4-Dihydroxy-midazolam + H2O + NADP+  (endoplasmic reticulum)

565. Glucuronidation of 1-OH-midazolam in enterocytes
   1'-OH-midazolam + UDP-D-glucuronate => 1'-OH-midazolam-glucuronide + H+ + UDP  (endoplasmic reticulum)

566. Oxidation of midazolam to 1-OH-midazolam in hepatocytes
   H+ + Midazolam + NADPH + O2 => 1'-OH-midazolam + H2O + NADP+  (endoplasmic reticulum)

567. Glucuronidation of 4-OH-midazolam in enterocytes
   4-OH-midazolam + UDP-D-glucuronate => 4-OH-midazolam-glucuronide + H+ + UDP  (endoplasmic reticulum)

568. Oxidation of midazolam to 4-OH-midazolam in hepatocytes
   H+ + Midazolam + NADPH + O2 => 4-OH-midazolam + H2O + NADP+  (endoplasmic reticulum)

569. Uptake of midazolam by enterocytes
   Midazolam [extracellular space] <=> Midazolam [cytosol]

570. Efflux of midazolam by P-gp from the enterocytes into lumen
   ATP [cytosol] + H2O [cytosol] + Midazolam [cytosol] => ADP [cytosol] + H+ [cytosol] + Midazolam [extracellular space] + Phosphate [cytosol]

571. MDZitr
   Midazolam [cytosol] <=> Midazolam [endoplasmic reticulum]

Subsystem: Drug metabolism